Steroid degradation in Burkholderia rhizoxinica (strain DSM 19002 / CIP 109453 / HKI 454)
Subsystem of Path2Models BMID000000141140, a genome-scale metabolic model of Burkholderia rhizoxinica (strain DSM 19002 / CIP 109453 / HKI 454). It holds 6 reactions and 2 genes.
The model assigns no subsystems; reactions are grouped by the KEGG pathway of their KEGG reaction, so a group may be only a fragment of its pathway. Arrows are two-way because the pipeline did not curate directions.

1. 4,5:9,10-diseco-3-hydroxy-5,9,17-trioxoandrosta-1(10),2-diene-4-oate hydrolase ( (2Z,4Z)-2-hydroxyhexa-2,4-dienoate-forming), EC 3.7.1.17
   H2O + 3-Hydroxy-5,9,17-trioxo-4,5:9,10-disecoandrosta-1(10),2-dien-4-oate <-> H(+) + 2-Hydroxy-cis-hex-2,4-dienoate + 9,17-dioxo-1,2,3,4,10,19-hexanorandrostan-5-oate  (intracellular)
   Genes: MetaCyc_GJIB_3694_MONOMER

2. 3,4-Dihydroxy-9,10-secoandrosta-1,3,5(10)-triene-9,17-dione:oxygen 4,5-oxidoreductase (decyclizing), EC 1.13.11.25
   H(+) + 3-Hydroxy-5,9,17-trioxo-4,5:9,10-disecoandrosta-1(10),2-dien-4-oate <-> 3,4-dihydroxy-9,10-secoandrosta-1,3,5(10)-triene-9,17-dione + dioxygen  (intracellular)

3. 3-hydroxy-9,10-secoandrosta-1,3,5(10)-triene-9,17-dione,FMNH2:oxygen oxidoreductase, EC 1.14.14.12
   H(+) + H2O + 3,4-dihydroxy-9,10-secoandrosta-1,3,5(10)-triene-9,17-dione + flavin mononucleotide <-> FMNH2 + dioxygen + 3-hydroxy-9,10-secoandrosta-1,3,5(10)-triene-9,17-dione  (intracellular)

4. R09885
   3-hydroxy-9,10-secoandrosta-1,3,5(10)-triene-9,17-dione <-> 9alpha-hydroxyandrosta-1,4-diene-3,17-dione  (intracellular)

5. androsta-1,4-diene-3,17-dione,NADH:oxygen oxidoreductase (9alpha-hydroxylating), EC 1.14.13.142
   H2O + 9alpha-hydroxyandrosta-1,4-diene-3,17-dione + NAD(+) <-> H(+) + NADH(2-) + androsta-1,4-diene-3,17-dione + dioxygen  (intracellular)
   Genes: MetaCyc_GJIB_295_MONOMER

6. androstenedione:acceptor Delta1-oxidoreductase, EC 1.3.99.4
   androstenedione + an oxidized electron acceptor <-> AH2 + androsta-1,4-diene-3,17-dione  (intracellular)

Genes: MetaCyc_GJIB_3694_MONOMER, MetaCyc_GJIB_295_MONOMER